Pathway: Nitrogen cycle - Pantoea stewartii subsp. stewartii
KEGG pathway pstw01310
Organism: Pantoea stewartii subsp. stewartii (Prokaryotes > Bacteria > Enterobacteria > Pantoea)
Projected from a reference pathway through KEGG orthologs, so not all of it need apply to this organism.
Class: Pathway map

[Assimilatory nitrate reduction, nitrate => ammonia (module M00531, complete in this genome)]
1) Nitrate => Nitrite. Nitrite + Acceptor + H2O <=> Nitrate + Reduced acceptor (R00798, EC 1.7.99.-). Catalysed by assimilatory nitrate reductase catalytic subunit: DSJ_12680.
2) Nitrite => Ammonia. Ammonia + 3 NAD+ + 2 H2O <=> Nitrite + 3 NADH + 3 H+ (R00787, EC 1.7.1.4). Catalysed by nitrite reductase [NAD(P)H]: DSJ_12675. Alternatively: Ammonia + 3 NADP+ + 2 H2O <=> Nitrite + 3 NADPH + 3 H+ (R00789, EC 1.7.1.4). Catalysed by nitrite reductase [NAD(P)H]: DSJ_12675.

[Modules complete in this genome]
  Assimilatory nitrate reduction, nitrate => ammonia (M00531)
